One subsystem of mutant_bioA (IdunBurgos/SteadierCom-Case-Studies), a genome-scale metabolic model of an organism or community that the file does not name: 15 reactions and 19 genes.
The model file names no subsystems; reactions are grouped by the subsystem or pathway that their identifiers have in BiGG, VMH, KEGG or MetaCyc, so a group may be only a fragment of its pathway.

- 2 Undecaprenyl-diphospho-N-acetylmuramoyl-(N-acetylglucosamine)-L-ala-D-glu-meso-2,6-diaminopimeloyl-D-ala-D-ala [cytosol] → 2 H+ [cytosol] + Two linked disacharide pentapeptide murein units (uncrosslinked, middle of chain) [periplasm] + 2 Undecaprenyl diphosphate [cytosol]. Murein polymerizing transglycosylase, encoded by (murJ and ftsW and mtgA) or (mrcA and murJ and ftsW) or (pbpC and murJ and ftsW) or (mrcB and murJ and ftsW).
- Two linked disacharide pentapeptide murein units (uncrosslinked, middle of chain) [periplasm] + Undecaprenyl-diphospho-N-acetylmuramoyl-(N-acetylglucosamine)-L-ala-D-glu-meso-2,6-diaminopimeloyl-D-ala-D-ala [cytosol] → H+ [cytosol] + Three linked disacharide pentapeptide murein units (uncrosslinked, middle of chain) [periplasm] + Undecaprenyl diphosphate [cytosol]. Murein polymerizing transglycosylase 2 (three linked units), encoded by (mrcB and murJ and ftsW) or (murJ and ftsW and mtgA) or (mrcA and murJ and ftsW) or (pbpC and murJ and ftsW).
- Three linked disacharide pentapeptide murein units (uncrosslinked, middle of chain) → 2 D-Alanine + Three disacharide linked murein units (pentapeptide crosslinked tetrapeptide (A2pm->D-ala) tetrapeptide corsslinked tetrapeptide (A2pm->D-ala)) (middle of chain) in the periplasm. Murein crosslinking transpeptidase 1A:(A2pm->D-ala) (periplasm), encoded by (mrdA and ftsI and mrcA) or (mrdA and ftsI and mrcB).
- H2O + Three disacharide linked murein units (pentapeptide crosslinked tetrapeptide (A2pm->D-ala) tetrapeptide corsslinked tetrapeptide (A2pm->D-ala)) (middle of chain) → D-Alanine + Three disacharide linked murein units (tetrapeptide crosslinked tetrapeptide (A2pm->D-ala) & tetrapeptide corsslinked tetrapeptide (A2pm->D-ala)) (middle of chain) in the periplasm. Murein D,D-carboxypeptidase (murein5px4px4p) (periplasm) (EC 3.4.16.4), encoded by dacA or dacB or dacC or dacD or yfeW or ampH.
- Two linked disacharide pentapeptide murein units (uncrosslinked, middle of chain) → D-Alanine + Two disacharide linked murein units, pentapeptide crosslinked tetrapeptide (A2pm->D-ala) (middle of chain) in the periplasm. Murein crosslinking transpeptidase 1A:(A2pm->D-ala) (periplasm), encoded by (mrdA and ftsI and mrcA) or (mrdA and ftsI and mrcB).
- H2O + Two disacharide linked murein units, pentapeptide crosslinked tetrapeptide (A2pm->D-ala) (middle of chain) → D-Alanine + Two disacharide linked murein units, tetrapeptide corsslinked tetrapeptide (A2pm->D-ala) (middle of chain) in the periplasm. Murein D,D-carboxypeptidase (murein5px4p) (periplasm) (EC 3.4.16.4), encoded by dacA or dacB or dacC or dacD or ampH or yfeW.
- H2O + Two disacharide linked murein units, pentapeptide crosslinked tetrapeptide (A2pm->D-ala) (middle of chain) → D-Alanyl-D-alanine + Two disacharide linked murein units, tripeptide crosslinked tetrapeptide (A2pm->D-ala) (middle of chain) in the periplasm. Murein L,D-carboxypeptidase (murein5px4p) (periplasm) (EC 3.4.17.13), encoded by ldtD or ldtA or ldtC or ldtE or ldtB.
- Two linked disacharide pentapeptide murein units (uncrosslinked, middle of chain) → D-Alanyl-D-alanine + Two disacharide linked murein units, pentapeptide corsslinked tripeptide (A2pm->A2pm) (middle of chain) in the periplasm. Murein crosslinking transpeptidase 1B:(A2pm->A2pm) (periplasm), encoded by ldtE or ldtD.
- H2O + Two disacharide linked murein units, pentapeptide corsslinked tripeptide (A2pm->A2pm) (middle of chain) → D-Alanyl-D-alanine + Two disacharide linked murein units, tripeptide crosslinked tripeptide (A2pm->A2pm) (middle of chain) in the periplasm. Murein L,D-carboxypeptidase (murein5px3p) (periplasm) (EC 3.4.17.13), encoded by ldtD or ldtA or ldtC or ldtE or ldtB.
- H2O + Two linked disacharide pentapeptide murein units (uncrosslinked, middle of chain) → D-Alanine + Two linked disacharide pentapeptide and tetrapeptide murein units (uncrosslinked, middle of chain) in the periplasm. Murein D,D-carboxypeptidase (murein5p5p) (periplasm) (EC 3.4.16.4), encoded by dacA or dacB or dacC or dacD or yfeW or ampH.
- H2O + Two linked disacharide pentapeptide and tetrapeptide murein units (uncrosslinked, middle of chain) → D-Alanine + Two linked disacharide tetrapeptide murein units (uncrosslinked, middle of chain) in the periplasm. Murein D,D-carboxypeptidase (murein5p4p) (periplasm) (EC 3.4.16.4), encoded by dacA or dacB or dacC or dacD or yfeW or ampH.
- H2O + Two linked disacharide tetrapeptide murein units (uncrosslinked, middle of chain) → D-Alanine + Two linked disacharide tetrapeptide and tripeptide murein units (uncrosslinked, middle of chain) in the periplasm. Murein L,D-carboxypeptidase (murein4p4p) (periplasm) (EC 3.4.17.13), encoded by ldtD or ldtA or ldtC or ldtE or ldtB.
- H2O + Two linked disacharide tetrapeptide and tripeptide murein units (uncrosslinked, middle of chain) → D-Alanine + Two linked disacharide tripeptide murein units (uncrosslinked, middle of chain) in the periplasm. Murein L,D-carboxypeptidase (murein4p3p) (periplasm) (EC 3.4.17.13), encoded by ldtC or ldtB or ldtA or ldtE or ldtD.
- H2O + Two linked disacharide pentapeptide murein units (uncrosslinked, middle of chain) → D-Alanyl-D-alanine + Two linked disacharide pentapeptide and tripeptide murein units (uncrosslinked, middle of chain) in the periplasm. Murein L,D-carboxypeptidase (murein5p5p) (periplasm) (EC 3.4.17.13), encoded by ldtC or ldtE or ldtB or ldtD or ldtA.
- H2O + Two linked disacharide pentapeptide and tripeptide murein units (uncrosslinked, middle of chain) → D-Alanine + Two linked disacharide tetrapeptide and tripeptide murein units (uncrosslinked, middle of chain) in the periplasm. Murein D,D-carboxypeptidase (murein5p3p) (periplasm) (EC 3.4.16.4), encoded by dacA or dacB or dacC or dacD or yfeW or ampH.

Genes: dacA, dacB, dacC, dacD, ampH, yfeW, murJ, ftsW, mtgA, mrcA, pbpC, mrcB, mrdA, ftsI, ldtE, ldtD, ldtC, ldtB, ldtA

Subsystem: Murein Biosynthesis